AGORA2 Clostridium clostridioforme CM201: Lipopolysaccharide biosynthesis
Organism: Clostridium clostridioforme CM201
4 reactions and 7 genes.

- phosphate + Sucrose <=> D-Fructose + D-Glucose 1-phosphate in the cytosol. Glucosyltransferase IV, reversible (EC 2.4.1.-), encoded by g.32465.CDS.3055 or g.32465.CDS.3640.
- D-Glycero-D-manno-heptose 1,7-bisphosphate + H2O => D-Glycero-D-manno-heptose 1-phosphate + phosphate in the cytosol. D-glycero-D-manno-heptose 1,7-bisphosphate phosphatase (EC 3.1.3.82, 3.1.3.83), encoded by g.32465.CDS.693.
- CTP + 3-Deoxy-D-manno-2-octulosonate => CMP-3-deoxy-D-manno-octulosonate + Diphosphate in the cytosol. 3-deoxy-manno-octulosonate cytidylyltransferase (EC 2.7.7.38), encoded by g.32465.CDS.3754.
- dTDP-4-dehydro-6-deoxy-L-mannose(2-) + H+ + NADPH <=> dTDP-L-rhamnose + NADP+ in the cytosol. dTDP-4-dehydrorhamnose reductase, reversible (EC 1.1.1.133), encoded by (g.32465.CDS.906 or g.32465.CDS.1651 or g.32465.CDS.2631) or (g.32465.CDS.906 or g.32465.CDS.1651 or g.32465.CDS.2631).

Genes: g.32465.CDS.3055, g.32465.CDS.3640, g.32465.CDS.693, g.32465.CDS.3754, g.32465.CDS.906, g.32465.CDS.1651, g.32465.CDS.2631